iLca334_548 (Fxe/biomodels): Auxin biosynthesis | Tryptophan synthesis
Organism: an organism or community that the file does not name
5 reactions and 4 genes.

1. N-(5-Phospho-D-ribosyl)anthranilate:pyrophosphate (rxn00791), EC 2.4.2.18
   Anthranilate + PRPP -> PPi + N-5-phosphoribosyl-anthranilate  (cytoplasm)
   Genes: peg96

2. N-(5-Phospho-beta-D-ribosyl)anthranilate ketol-isomerase (rxn02508), EC 5.3.1.24
   N-5-phosphoribosyl-anthranilate <-> 1-(2-carboxyphenylamino)-1-deoxyribulose 5-phosphate  (cytoplasm)
   Genes: peg94

3. (1S,2R)-1-C-(indol-3-yl)glycerol 3-phosphate (rxn01682), EC 4.1.2.8, 4.2.1.20
   Indoleglycerol phosphate <-> Glyceraldehyde3-phosphate + indol  (cytoplasm)
   Genes: peg92 and peg93

4. L-Serine hydro-lyase (adding indoleglycerol-phosphate) (rxn01964), EC 4.2.1.20
   L-Serine + Indoleglycerol phosphate <-> H2O + L-Tryptophan + Glyceraldehyde3-phosphate  (cytoplasm)
   Genes: peg92 and peg93

5. L-Serine hydro-lyase (adding indoleglycerol-phosphate) (rxn00474), EC 4.2.1.122, 4.2.1.20
   L-Serine + indol <-> H2O + L-Tryptophan  (cytoplasm)
   Genes: peg92 and peg93

Genes: peg92, peg93, peg96, peg94